Cardiolipin Biosynthesis CL(18:2(9Z,12Z)/20:3(11Z,14Z,17Z)/20:2(11Z,14Z)/16:1(9Z)) (PW249886)

Organism: Homo sapiens
Category: Metabolic

Reactions among these elements
1. Dihydroxyacetone phosphate + NADH => Glycerol 3-phosphate + NAD; enzyme: Glycerol-3-phosphate dehydrogenase [NAD(+)], cytoplasmic (GPD1)
2. Linoleoyl-CoA + Glycerol 3-phosphate => Coenzyme A + LysoPA(18:2(9Z,12Z)/0:0); enzyme: Glycerol-3-phosphate acyltransferase (GPAM), glycerol-3-phosphate acyltransferase

Proteins
Glycerol-3-phosphate dehydrogenase [NAD(+)], cytoplasmic (GPD1, P21695); 1-Acyl-sn-glycerol-3-phosphate acyltransferase epsilon (AGPAT5, Q9NUQ2); Phosphatidate cytidylyltransferase 2 (CDS2, O95674); CDP-diacylglycerol--glycerol-3-phosphate 3-phosphatidyltransferase, mitochondrial (PGS1, Q32NB8); Phosphatidylglycerophosphatase and protein-tyrosine phosphatase 1 (PTPMT1, Q8WUK0); Cardiolipin synthase (CRLS1, Q9UJA2); Glycerol-3-phosphate acyltransferase

Genes in the diagram
GPAM

Metabolites
Coenzyme A; Cytidine monophosphate; Cytidine triphosphate; Dihydroxyacetone phosphate; Eicosatrienoyl-CoA; Glycerol 3-phosphate; Hydrogen Ion; Linoleoyl-CoA; LysoPA(18:2(9Z,12Z)/0:0); NAD; NADH; PG(16:0/16:0); Phosphate; Pyrophosphate; Water

Summary
Cardiolipin (CL) is an important component of the inner mitochondrial membrane where it constitutes about 20% of the total lipid composition. It is essential for the optimal function of numerous enzymes that are involved in mitochondrial energy metabolism (Wikipedia). Cardiolipin biosynthesis occurs mainly in the mitochondria, but there also exists an alternative synthesis route for CDP-diacylglycerol that takes place in the endoplasmic reticulum. This second route may supplement this pathway. All membrane-localized enzymes are coloured dark green in the image. First, dihydroxyacetone phosphate (or glycerone phosphate) from glycolysis is used by the cytosolic enzyme glycerol-3-phosphate dehydrogenase [NAD(+)] to synthesize sn-glycerol 3-phosphate. Second, the mitochondrial outer membrane enzyme glycerol-3-phosphate acyltransferase esterifies an acyl-group to the sn-1 position of sn-glycerol 3-phosphate to form 1-acyl-sn-glycerol 3-phosphate (lysophosphatidic acid or LPA). Third, the enzyme 1-acyl-sn-glycerol-3-phosphate acyltransferase converts LPA into phosphatidic acid (PA or 1,2-diacyl-sn-glycerol 3-phosphate) by esterifying an acyl-group to the sn-2 position of the glycerol backbone. PA is then transferred to the inner mitochondrial membrane to continue cardiolipin synthesis. Fourth, magnesium-dependent phosphatidate cytidylyltransferase catalyzes the conversion of PA into CDP-diacylglycerol. Fifth, CDP-diacylglycerol--glycerol-3-phosphate 3-phosphatidyltransferase synthesizes phosphatidylglycerophosphate (PGP). Sixth, phosphatidylglycerophosphatase and protein-tyrosine phosphatase dephosphorylates PGP to form phosphatidylglycerol (PG). Last, cardiolipin synthase catalyzes the synthesis of cardiolipin by transferring a phosphatidyl group from a second CDP-diacylglycerol to PG. It requires a divalent metal cation cofactor.

References
PMID 16678169, PMID 21173190, PMID 22409430, PMID 18238778, PMID 16460752